Pantothenate and CoA biosynthesis in Streptococcus pneumoniae (strain ST556)
Subsystem of Path2Models BMID000000142263, a genome-scale metabolic model of Streptococcus pneumoniae (strain ST556). It holds 14 reactions and 12 genes.
The model assigns no subsystems; reactions are grouped by the KEGG pathway of their KEGG reaction, so a group may be only a fragment of its pathway. Arrows are two-way because the pipeline did not curate directions.

1. pyruvate:pyruvate acetaldehydetransferase (decarboxylating), EC 2.2.1.6, 4.1.3.18
   H(+) + 2 pyruvate <-> CO(2) + 2-acetyllactate  (intracellular)
   Genes: MYY_0514 or MYY_0515
   KEGG R00006, R00226

2. 2,3-Dihydroxy-3-methylbutanoate:NADP+ oxidoreductase (isomerizing), EC 1.1.1.86
   H(+) + 2-acetyllactate + NADPH <-> NADP(+) + 2,3-dihydroxy-3-methylbutanoate  (intracellular)
   Genes: MYY_0516
   KEGG R03051, R04439

3. 2,3-Dihydroxy-3-methylbutanoate hydro-lyase, EC 4.2.1.9
   2,3-dihydroxy-3-methylbutanoate <-> H2O + 3-methyl-2-oxobutanoate  (intracellular)
   Genes: MYY_2047
   KEGG R01209, R04441

4. L-Valine:2-oxoglutarate aminotransferase, EC 2.6.1.42, 2.6.1.6
   3-methyl-2-oxobutanoate + L-glutamate <-> L-valine zwitterion + 2-oxoglutarate  (intracellular)
   Genes: MYY_1343 or MYY_1916
   KEGG R01214

5. N-[(R)-4'-Phosphopantothenoyl]-L-cysteine carboxy-lyase, EC 4.1.1.36
   H(+) + N-[(R)-4-phosphonatopantothenoyl]-L-cysteinate <-> CO(2) + D-pantetheine 4'-phosphate  (intracellular)
   Genes: MYY_1008
   KEGG R03269

6. ATP:pantothenate 4'-phosphotransferase, EC 2.7.1.33, 2.7.1.34
   H(+) + D-pantetheine 4'-phosphate + ADP <-> pantetheine + ATP  (intracellular)
   Genes: MYY_1358
   KEGG R02971

7. ATP:pantetheine-4'-phosphate adenylyltransferase, EC 2.7.7.3
   H(+) + ATP + D-pantetheine 4'-phosphate <-> diphosphate(3-) + 3'-dephospho-CoA(2-)  (intracellular)
   Genes: MYY_1891
   KEGG R03035

8. ATP:dephospho-CoA 3'-phosphotransferase, EC 2.7.1.24
   H(+) + CoA + ADP <-> ATP + 3'-dephospho-CoA(2-)  (intracellular)
   Genes: MYY_1233
   KEGG R00130

9. Dephospho-CoA nucleotidohydrolase, EC 3.6.1.9
   H2O + 3'-dephospho-CoA(2-) <-> 2 H(+) + AMP + D-pantetheine 4'-phosphate  (intracellular)
   Genes: MYY_1891
   KEGG R03036

10. (R)-4'-Phosphopantothenate:L-cysteine ligase, EC 6.3.2.5
   H(+) + diphosphate(3-) + AMP + N-[(R)-4-phosphonatopantothenoyl]-L-cysteinate <-> ATP + (R)-4'-phosphopantothenate + L-cysteine zwitterion  (intracellular)
   Genes: MYY_1009
   KEGG R04230

11. (R)-4'-Phosphopantothenate:L-cysteine ligase, EC 6.3.2.5
   (R)-4'-phosphopantothenate + L-cysteine zwitterion + CTP(3-) <-> H(+) + diphosphate(3-) + CMP + N-[(R)-4-phosphonatopantothenoyl]-L-cysteinate  (intracellular)
   Genes: MYY_1009
   KEGG R04231

12. ATP:pantothenate 4'-phosphotransferase, EC 2.7.1.33
   H(+) + N-[(R)-4-phosphonatopantothenoyl]-L-cysteinate + ADP <-> ATP + N-[(R)-pantothenoyl]-L-cysteinate  (intracellular)
   Genes: MYY_1358
   KEGG R04391

13. ATP:pantothenate 4'-phosphotransferase, EC 2.7.1.33
   H(+) + (R)-4'-phosphopantothenate + ADP <-> ATP + (R)-pantothenate  (intracellular)
   Genes: MYY_1358
   KEGG R03018

14. CoA:apo-[acyl-carrier-protein] pantetheinephosphotransferase, EC 2.7.8.-, 2.7.8.7
   CoA + apo-[acyl-carrier protein] <-> adenosine 3',5'-bisphosphate + holo-[acyl-carrier protein]  (intracellular)
   Genes: MYY_1621
   KEGG R01625

Genes: MYY_1343, MYY_1916, MYY_2047, MYY_0514, MYY_0515, MYY_1233, MYY_1621, MYY_1358, MYY_1008, MYY_1009, MYY_0516, MYY_1891